One subsystem of genome6 (anttonalberdi/metadeep), a genome-scale metabolic model of an organism or community that the file does not name: 3 reactions.
The model file names no subsystems; reactions are grouped by the subsystem or pathway that their identifiers have in BiGG, VMH, KEGG or MetaCyc, so a group may be only a fragment of its pathway.

- a [hydroxymethylbilane synthase] ES2 intermediate + porphobilinogen -> a [hydroxymethylbilane synthase] ES3 intermediate + ammonium in the cytosol. RXN-21523, no gene assigned.
- a [hydroxymethylbilane synthase] ES3 intermediate + porphobilinogen -> a [hydroxymethylbilane synthase] ES4 intermediate + ammonium in the cytosol. RXN-21524, no gene assigned.
- a [hydroxymethylbilane synthase] ES4 intermediate + H2O -> preuroporphyrinogen + a holo-[hydroxymethylbilane synthase] in the cytosol. RXN-21525, no gene assigned.

Subsystem: dipyrromethane cofactor biosynthesis